One subsystem of filtered-Reactions.tbl (DriesClose/Validation-PaRMMoSaHN), a genome-scale metabolic model of an organism or community that the file does not name: 28 reactions and 5 genes.

reaction | equation | compartment | EC | gene rule | PMID
Adenosine 5'-monophosphate phosphohydrolase | H2O + AMP → Phosphate + Adenosine | cytosol | 3.1.3.5 | EABAIN_06090 or EABAIN_07830 | -
Adenosine aminohydrolase | H2O + H+ + Adenosine → NH3 + Inosine | cytosol | 3.5.4.4 | EABAIN_01655 | -
inosine:phosphate alpha-D-ribosyltransferase | Phosphate + Inosine ⇌ Ribose 1-phosphate + HYXN | cytosol | 2.4.2.1 | EABAIN_05330 | -
Deoxyinosine:orthophosphate ribosyltransferase | Phosphate + Deoxyinosine ⇌ HYXN + deoxyribose-1-phosphate | cytosol | 2.4.2.2, 2.4.2.4 | EABAIN_05330 or EABAIN_07435 | -
Deoxyguanosine:orthophosphate ribosyltransferase | Phosphate + Deoxyguanosine ⇌ Guanine + deoxyribose-1-phosphate | cytosol | 2.4.2.2, 2.4.2.4 | EABAIN_05330 or EABAIN_07435 | -
guanosine:phosphate alpha-D-ribosyltransferase | Phosphate + Guanosine ⇌ Ribose 1-phosphate + Guanine | cytosol | 2.4.2.1 | EABAIN_05330 | -
Adenosine:phosphate alpha-D-ribosyltransferase | Phosphate + Adenosine ⇌ Adenine + Ribose 1-phosphate | cytosol | 2.4.2.1 | EABAIN_05330 | -
Deoxyadenosine:orthophosphate ribosyltransferase | Phosphate + Deoxyadenosine ⇌ Adenine + deoxyribose-1-phosphate | cytosol | 2.4.2.1 | EABAIN_05330 | -
deoxyuridine:orthophosphate 2-deoxy-D-ribosyltransferase | Phosphate + Deoxyuridine ⇌ Uracil + deoxyribose-1-phosphate | cytosol | 2.4.2.2, 2.4.2.4 | EABAIN_05330 or EABAIN_07435 | -
purine-nucleoside:phosphate ribosyltransferase | Phosphate + Nebularine ⇌ Ribose 1-phosphate + Purine | cytosol | 2.4.2.1 | EABAIN_05330 | -
Cytidine-5'-monophosphate phosphohydrolase | H2O + CMP → Phosphate + Cytidine | cytosol | 3.1.3.5 | EABAIN_06090 or EABAIN_07830 | -
Uridine 5'-monophosphate phosphohydrolase | H2O + UMP → Phosphate + Uridine | cytosol | 3.1.3.5 | EABAIN_06090 or EABAIN_07830 | -
Inosine 5'-monophosphate phosphohydrolase | H2O + IMP → Phosphate + Inosine | cytosol | 3.1.3.5 | EABAIN_06090 or EABAIN_07830 | -
Guanosine 5'-monophosphate phosphohydrolase | H2O + GMP → Phosphate + Guanosine | cytosol | 3.1.3.5 | EABAIN_06090 or EABAIN_07830 | -
Thymidylate 5'-phosphohydrolase | H2O + dTMP → Phosphate + Thymidine | cytosol | 3.1.3.5 | EABAIN_06090 or EABAIN_07830 | -
2'-Deoxycytidine 5'-monophosphate phosphohydrolase | H2O + dCMP → Phosphate + Deoxycytidine | cytosol | 3.1.3.5 | EABAIN_06090 or EABAIN_07830 | -
2'-Deoxyguanosine 5'-monophosphate phosphohydrolase | H2O + dGMP → Phosphate + Deoxyguanosine | cytosol | 3.1.3.5 | EABAIN_06090 or EABAIN_07830 | -
2'-Deoxyadenosine 5'-monophosphate phosphohydrolase | H2O + dAMP → Phosphate + Deoxyadenosine | cytosol | 3.1.3.5 | EABAIN_06090 or EABAIN_07830 | -
Deoxyadenosine aminohydrolase | H2O + H+ + Deoxyadenosine → NH3 + Deoxyinosine | cytosol | 3.5.4.4 | EABAIN_01655 | -
2'-Deoxyuridine 5'-monophosphate phosphohydrolase | H2O + dUMP → Phosphate + Deoxyuridine | cytosol | 3.1.3.5 | EABAIN_06090 or EABAIN_07830 | -
Nicotinamide ribonucleotide phosphohydrolase | H2O + Nicotinamide ribonucleotide → Phosphate + N-Ribosylnicotinamide | cytosol | 3.1.3.5 | EABAIN_06090 or EABAIN_07830 | -
N-Ribosylnicotinamide:orthophosphate ribosyltransferase | Phosphate + N-Ribosylnicotinamide → H+ + Ribose 1-phosphate + Nicotinamide | cytosol | 2.4.2.1 | EABAIN_05330 | -
Xanthosine 5'-phosphate phosphohydrolase | H2O + XMP → Phosphate + Xanthosine | cytosol | 3.1.3.5 | EABAIN_06090 or EABAIN_07830 | -
Xanthosine:orthophosphate ribosyltransferase | Phosphate + Xanthosine → Ribose 1-phosphate + XAN | cytosol | 2.4.2.1 | EABAIN_05330 | -
Nicotinate D-ribonucleotide phosphohydrolase | H2O + Nicotinate ribonucleotide → Phosphate + Nicotinate D-ribonucleoside | cytosol | 3.1.3.5 | EABAIN_06090 or EABAIN_07830 | -
Nicotinate D-ribonucleoside:orthophosphate ribosyltransferase | Phosphate + Nicotinate D-ribonucleoside → H+ + Ribose 1-phosphate + Niacin | cytosol | 2.4.2.1 | EABAIN_05330 | -
5'-ribonucleotide phosphohydrolase | H2O + 5'-Ribonucleotide → Phosphate + H+ + Ribonucleoside | cytosol | 3.1.3.5 | EABAIN_06090 or EABAIN_07830 | -
5'-nucleotidase (dIMP) | H2O + dIMP → Phosphate + Deoxyinosine | cytosol | 3.1.3.5 | EABAIN_06090 or EABAIN_07830 | -

Genes: EABAIN_06090, EABAIN_07830, EABAIN_01655, EABAIN_05330, EABAIN_07435

Subsystem: adenosine nucleotides degradation II